1196171.3 (emmamglass/PATHGENN): Folate biosynthesis
Organism: Listeria monocytogenes serotype 4b str. 02-1103
14 reactions and 13 genes.
The model file names no subsystems; reactions are grouped by the subsystem or pathway that their identifiers have in BiGG, VMH, KEGG or MetaCyc, so a group may be only a fragment of its pathway.
Gene identifiers with a prefix, such as lmf:LMOf2365_1068, appear to be sequence matches in KEGG and can belong to other species.

1. Molybdenum Cofactor Biosynthesis Protein 1 (rxn24829_c), EC 4.1.99.18
   H2O + GTP -> 8-amino-2,12,12-trihydroxy-4,4a,5a,6,9,10,11,11a,12,12a-decahydro-[1,3,2]dioxaphosphinino[4',5':5,6]pyrano[3,2-g]pteridine 2-oxide + PPi + H+  (cytosol)
   Genes: lmf:LMOf2365_1068

2. Aminodeoxychorismate Synthase (rxn20499_c), EC 2.6.1.85
   L-Glutamine + Chorismate <-> ADC + L-Glutamate  (cytosol)
   Genes: lmf:LMOf2365_2737 or hco:LOKO_02855

3. 7,8-dihydrofolate synthetase (rxn19488_c), EC 6.3.2.12, 6.3.2.17
   ATP + L-Glutamate + Dihydropteroate -> ADP + Phosphate + H+ + Dihydrofolate  (cytosol)
   Genes: lmf:LMOf2365_1572

4. Aminodeoxychorismate Lyase (rxn19071_c), EC 4.1.3.38
   ADC -> ABEE + Pyruvate + H+  (cytosol)
   Genes: lmf:LMOf2365_2737

5. (2-amino-4-hydroxy-7,8-dihydropteridin-6-yl)methyl-diphosphate:4-aminobenzoate 2-amino-4-hydroxydihydropteridine-6-methenyltransferase (rxn30380_c), EC 2.5.1.15
   2-Amino-4-hydroxy-6-hydroxymethyl-7-8-dihydropteridinediphosphate + ABEE -> Dihydropteroate + PPi  (cytosol)
   Genes: lmf:LMOf2365_0236 or lmog:BN389_02380

6. 2-Amino-4-hydroxy-6-hydroxymethyl-7,8-dihydropteridine:4- (rxn30369_c), EC 2.5.1.15
   ABEE + 6-hydroxymethyl dihydropterin <-> H2O + Dihydropteroate  (cytosol)
   Genes: lmf:LMOf2365_0236 or lmog:BN389_02380

7. Gtp 8,9-Hydrolase (rxn00302_c), EC 3.5.4.16
   H2O + GTP -> Formamidopyrimidine nucleoside triphosphate + H+  (cytosol)
   Genes: lmf:LMOf2365_1962 or fmo:C4N19_01830

8. Formamidopyrimidine Nucleoside Triphosphate Amidohydrolase (rxn03419_c), EC 3.5.4.16
   H2O + Formamidopyrimidine nucleoside triphosphate <-> 2,5-Diaminopyrimidine nucleoside triphosphate + Formate + H+  (cytosol)
   Genes: lmf:LMOf2365_1962 or fmo:C4N19_01830

9. 2,5-Diaminopyrimidine Nucleoside Triphosphate Mutase (rxn03421_c), EC 3.5.4.16
   2,5-Diaminopyrimidine nucleoside triphosphate <-> 2,5-Diamino-6-(5'-triphosphoryl-3',4'-trihydroxy-2'-oxopentyl)- amino-4-oxopyrimidine  (cytosol)
   Genes: lmf:LMOf2365_1962 or fmo:C4N19_01830

10. 2-Amino-4-Hydroxy-6-(Erythro-1,2,3-Trihydroxypropyl) Dihydropteridine Triphosphate Hydrolase (rxn03174_c), EC 3.5.4.16
   2,5-Diamino-6-(5'-triphosphoryl-3',4'-trihydroxy-2'-oxopentyl)- amino-4-oxopyrimidine -> H2O + 7,8-Dihydroneopterin 3'-triphosphate  (cytosol)
   Genes: lmf:LMOf2365_1962 or fmo:C4N19_01830

11. Dihydroneopterin triphosphate pyrophosphatase (rxn03173_c), EC 3.6.1.-, 3.6.1.67
   7,8-Dihydroneopterin 3'-triphosphate + H2O -> Dihydroneopterin phosphate + PPi + H+  (cytosol)
   Genes: nit:NAL212_2038 or lmf:LMOf2365_2679

12. 2-Amino-4-Hydroxy-6-(Erythro-1,2,3-Trihydroxypropyl) Dihydropteridine Triphosphate Phosphohydrolase (Alkaline Optimum) (rxn03167_c), EC 3.1.3.1
   3 H2O + 7,8-Dihydroneopterin 3'-triphosphate -> 3 Phosphate + 2 H+ + Dihydroneopterin  (cytosol)
   Genes: llm:llmg_1854

13. Dihydroneopterin Aldolase (rxn30368_c), EC 4.1.2.25
   Dihydroneopterin <-> Glycolaldehyde + 6-hydroxymethyl dihydropterin  (cytosol)
   Genes: lmf:LMOf2365_0237

14. 2-amino-4-hydroxy-6-hydroxymethyldihydropteridine diphosphokinase (rxn30396_c), EC 2.7.6.3
   ATP + 6-hydroxymethyl dihydropterin <-> AMP + 2 H+ + 2-Amino-4-hydroxy-6-hydroxymethyl-7-8-dihydropteridinediphosphate  (cytosol)
   Genes: lmf:LMOf2365_0238

Genes: nit:NAL212_2038, lmf:LMOf2365_2679, lmf:LMOf2365_0237, lmf:LMOf2365_1068, lmf:LMOf2365_2737, hco:LOKO_02855, lmf:LMOf2365_0236, lmog:BN389_02380, lmf:LMOf2365_1572, llm:llmg_1854, lmf:LMOf2365_1962, fmo:C4N19_01830, lmf:LMOf2365_0238